# Tyrosine metabolism - Carnobacterium sp. PL17GRE32
KEGG pathway carn00350
Organism: Carnobacterium sp. PL17GRE32 (Prokaryotes > Bacteria > Bacilli > Carnobacterium)
Derived from the reference map by orthology, which does not show that the pathway is active here.
Class: Metabolism > Amino acid metabolism

Reactions
- L-Tyrosine <=> 3-(4-Hydroxyphenyl)pyruvate. L-Tyrosine + 2-Oxoglutarate <=> 3-(4-Hydroxyphenyl)pyruvate + L-Glutamate (R00734, EC 2.6.1.9). Catalysed by histidinol-phosphate aminotransferase: FPV25_07665.
- 2-Hydroxyhepta-2,4-dienedioate => 2,4-Dihydroxyhept-2-enedioate. 2-Hydroxyhepta-2,4-dienedioate + H2O <=> 2,4-Dihydroxyhept-2-enedioate (R06897, EC 4.2.1.-). Catalysed by 2-oxo-hept-3-ene-1,7-dioate hydratase: FPV25_01075.
- 2-Oxohept-3-enedioate => 2,4-Dihydroxyhept-2-enedioate. 2-Oxohept-3-enedioate + H2O <=> 2,4-Dihydroxyhept-2-enedioate (R04132, EC 4.2.1.-). Catalysed by 2-oxo-hept-3-ene-1,7-dioate hydratase: FPV25_01075.
- 3,4-Dihydroxyphenylethyleneglycol <=> 3,4-Dihydroxymandelaldehyde. 3,4-Dihydroxyphenylethyleneglycol + NAD+ <=> 3,4-Dihydroxymandelaldehyde + NADH + H+ (R04880, EC 1.1.1.1). Catalysed by S-(hydroxymethyl)glutathione dehydrogenase / alcohol dehydrogenase: FPV25_00180, FPV25_02815.
